De Novo Triacylglycerol Biosynthesis TG(18:0/18:3(9Z,12Z,15Z)/20:3(5Z,8Z,11Z)) (SMP0089930, PW090950)

Organism: Rattus norvegicus
Category: Metabolic

Steps
1. NADH + Dihydroxyacetone phosphate + Hydrogen Ion => NAD + Glycerol 3-phosphate; catalyst: Glycerol-3-phosphate dehydrogenase [NAD(+)], cytoplasmic (Gpd1l)
2. Stearoyl-CoA + Glycerol 3-phosphate => Coenzyme A + LPA(18:0/0:0); catalyst: Glycerol-3-phosphate acyltransferase 2, mitochondrial (Gpat2)
3. Transport: LPA(18:0/0:0) [Mitochondrial Outer Membrane] => LPA(18:0/0:0) [Endoplasmic Reticulum Membrane]
4. LPA(18:0/0:0) + alpha-Linolenoyl-CoA => Coenzyme A + PA(18:0/18:3(9Z,12Z,15Z)); catalyst: 1-acylglycerol-3-phosphate O-acyltransferase 1
5. PA(18:0/18:3(9Z,12Z,15Z)) + Water => DG(18:0/18:3(9Z,12Z,15Z)/0:0) + Phosphate; catalyst: Lipin 2
6. DG(18:0/18:3(9Z,12Z,15Z)/0:0) + Meadoyl-CoA => Coenzyme A + TG(18:0/18:3(9Z,12Z,15Z)/20:3(5Z,8Z,11Z)); catalyst: Diacylglycerol O-acyltransferase (Dgat1)

Linked pathways
Glycolysis via Dihydroxyacetone phosphate

Proteins
Glycerol-3-phosphate dehydrogenase [NAD(+)] (Gpd1l, D3ZAP9); Glycerol-3-phosphate acyltransferase 2, mitochondrial (Gpat2, D3ZI76); 1-acylglycerol-3-phosphate O-acyltransferase 1; Lipin 2; Diacylglycerol O-acyltransferase 1 (Dgat1, Q9ERM3)

Metabolites
Coenzyme A; DG(18:0/18:3(9Z,12Z,15Z)/0:0); Dihydroxyacetone phosphate; Glycerol 3-phosphate; Hydrogen Ion; LPA(18:0/0:0); Meadoyl-CoA; NAD; NADH; PA(18:0/18:3(9Z,12Z,15Z)); Phosphate; Stearoyl-CoA; TG(18:0/18:3(9Z,12Z,15Z)/20:3(5Z,8Z,11Z)); Water; alpha-Linolenoyl-CoA

Summary
A triglyceride (TG, triacylglycerol, TAG, or triacylglyceride) is an ester derived from glycerol and three fatty acids. Triglycerides are the main constituents of body fat in humans and other animals, as well as vegetable fat. They are also present in the blood to enable the bidirectional transference of adipose fat and blood glucose from the liver, and are a major component of human skin oils (Wikipedia). De novo biosynthesis of triglycerides is also known as the phosphatidic acid pathway, and it is mainly associated with the liver and adipose tissue. All membrane-localized enzymes are coloured dark green in the image. First, dihydroxyacetone phosphate (or glycerone phosphate) from glycolysis is used by the cytosolic enzyme glycerol-3-phosphate dehydrogenase [NAD(+)] to synthesize sn-glycerol 3-phosphate. Second, the mitochondrial outer membrane enzyme glycerol-3-phosphate acyltransferase esterifies an acyl-group to the sn-1 position of sn-glycerol 3-phosphate to form 1-acyl-sn-glycerol 3-phosphate (lysophosphatidic acid or LPA). The next three steps are localized to the endoplasmic reticulum membrane. The enzyme 1-acyl-sn-glycerol-3-phosphate acyltransferase converts LPA into phosphatidic acid (1,2-diacyl-sn-glycerol 3-phosphate) by esterifying an acyl-group to the sn-2 position of the glycerol backbone. Next, magnesium-dependent phosphatidate phosphatase catalyzes the conversion of phosphatidic acid into diacylglycerol. Last, the enzyme diacylglycerol O-acyltransferase synthesizes triacylglycerol from diacylglycerol and a fatty acyl-CoA.